AGORA2 Bacteroides vulgatus dnLKV7: Exchange/demand reaction
Organism: Bacteroides vulgatus dnLKV7
500 reactions and 116 genes.

1. Demand for ATP, Cytosolic
   ATP + H2O => ADP + H+ + phosphate  (cytosol)

2. DNA replication
   => DNA replication  (cytosol)
   Genes: (WP_016271060.1 or C800_RS07005) and unknown gene and (WP_005844612.1 or C800_RS05230) and C800_RS16165 and C800_RS03195 and unknown gene and (WP_005838811.1 or C800_RS06365 or WP_050569615.1) and unknown genes and C800_RS07785 and (C800_RS02775 or C800_RS19665 or C800_RS19300 or C800_RS13895 or C800_RS14635 or C800_RS08860 or C800_RS02515 or C800_RS09955 or C800_RS08125 or WP_012055943.1 or C800_RS0120780 or WP_016271836.1) and C800_RS19270 and C800_RS08985 and C800_RS06085 and C800_RS13325 and C800_RS08000 and C800_RS10350 and unknown gene and (C800_RS10775 or C800_RS02910 or WP_008671461.1) and C800_RS05270 and C800_RS05295 and unknown genes

3. Protein biosynthesis
   => Protein biosynthesis  (cytosol)
   Genes: C800_RS01155 and C800_RS01245 and C800_RS01350 and C800_RS05985 and C800_RS15340 and C800_RS01320 and C800_RS01315 and C800_RS03475 and C800_RS10290 and unknown gene and C800_RS14520 and C800_RS00160 and C800_RS00490 and C800_RS08515 and C800_RS10285 and C800_RS01260 and C800_RS01310 and C800_RS01380 and C800_RS14325 and C800_RS06080 and C800_RS01340 and C800_RS01285 and unknown gene and C800_RS07230 and C800_RS01220 and C800_RS01280 and C800_RS01290 and C800_RS12790 and C800_RS17735 and C800_RS03690 and C800_RS01385 and C800_RS02740 and C800_RS01250 and C800_RS01215 and unknown gene and C800_RS12795 and unknown gene and C800_RS01330 and C800_RS14525 and C800_RS01265 and unknown gene and C800_RS01355 and C800_RS14530 and C800_RS01400 and C800_RS11130 and C800_RS11140 and C800_RS05840 and C800_RS01270 and C800_RS01335 and C800_RS11145 and C800_RS01300 and C800_RS14550 and C800_RS14955 and unknown gene and C800_RS01325 and C800_RS01275 and C800_RS01225 and unknown gene and C800_RS16495 and (WP_016270389.1 or C800_RS16195) and C800_RS09300 and C800_RS05140 and C800_RS10295 and unknown gene and C800_RS05135 and C800_RS19380 and C800_RS00825 and C800_RS01305 and C800_RS01390 and C800_RS10740 and C800_RS12775 and C800_RS01345 and C800_RS04755 and C800_RS05725 and (C800_RS10130 or WP_005851165.1) and C800_RS01360 and C800_RS01295

4. RNA transcription
   => RNA transcription  (cytosol)
   Genes: C800_RS05275 and (C800_RS07245 or WP_016271036.1) and (WP_008781338.1 or C800_RS00645) and unknown gene and C800_RS01395 and C800_RS01230 and (WP_005843258.1 or C800_RS16575) and C800_RS01235 and C800_RS06275 and unknown gene and C800_RS14395 and unknown genes

Boundary reactions, cytosol, leaves the system: 4-Hydroxy-benzyl alcohol; 5-deoxyribose; 5-Methylthio-D-ribose; S-Adenosyl-4-methylthio-2-oxobutanoate; Biotin; 5-Deoxyadenosine; [ThiS protein].

Boundary reactions, cytosol, both ways: 4,5-dihydroxy-2,3-pentanedione; Produced biomass; Peptidoglycan polymer (n-1 subunits); Sulfur; Thiocarboxy-[ThiS protein].

Boundary reactions, extracellular space, both ways: 1,2-Diacyl-sn-glycerol (dioctadecanoyl, n-C18:0); (S)-propane-1,2-diol; 1-hydroxy S-ibuprofen; 1-hydroxy S-ibuprofen-glucuronide; 1-OH-midazolam-glucuronide; 1-OH-midazolam; 2-hydroxy-atorvastatin-acid / ortho-hydroxy-atorvastatin acid; 2-hydroxy-atorvastatin-acyl-glucuronide; 2-hydroxy-atorvastatin-lactone / ortho-hydroxy-atorvastatin lactone; 2-hydroxy-atorvastatin-lactone-glucuronide; 2-hydroxy-S-ibuprofen; 2-hydroxy S-ibuprofen-glucuronide; 2-Oxobutanoate; 2-Hydroxycarbamazepine; 2-Hydroxy Carbamazepine Glucuronide; 2-Hydroxymetronidazole; 2-Hydroxymetronidazole Glucuronide; 3-hydroxy S-ibuprofen; 3-hydroxy S-ibuprofen-glucuronide; 3-methoxy-acetaminophen; 3-Hydroxycarbamazepine; 3-Hydroxy Carbamazepine Glucuronide; 3-Hydroxydesloratadine; 3-Hydroxydesloratadine Glucuronide; 3-Hydroxy N-Desethylamiodarone (3-Hydroxy_MDEA) (M8); 3-Hydroxy N-Desethylamiodarone Glucuronide (3-Hydroxy_MDEA_Glc) (M15); 3-Hydroxymorphinan; 3-Hydroxymorphinan O-Glucuronide; 4-Aminobutanoate; 4-Dehydroxytempol; 4-Dehydroxytempol 1-O-Glucuronide; 4-OH-midazolam-glucuronide; 4-Hydroxydiclofenac; 4-Hydroxydiclofenac Glucuronide; 4-Hydroxybenzyl Ketoprofen; 4-Hydroxybenzyl Ketoprofen Glucuronide; 4-Hydroxy Levamisole (M1); 4-Hydroxy Levamisole Glucuronide; 4-Hydroxymethamphetamine; 4-Hydroxymethamphetamine Glucuronide; 4-Hydroxypropanolol; 4-Hydroxypropranolol Glucuronide; 4-Hydroxytriazolam; 4-Hydroxy Triazolam Glucuronide; 4-Hydroxyvoriconazole; 4-Hydroxyvoriconazole Glucuronide; 4-OH-midazolam; 5-Hydroxy-Sulfapyridine; 5-Hydroxy-Sulfapyridine-O-Glucuronide; 5-hydroxy-fluvastatin; 5-hydroxy-fluvastatin-glucuronide; 6-beta-OH-gliclazide; 6-beta-OH-gliclazide-glucuronide; 6-hydroxy-fluvastatin; 6-hydroxy-fluvastatin-glucuronide; 7-Aminoclonazepam; 7-beta-OH-gliclazide; 7-beta-OH-gliclazide-glucuronide; 7-hydroxy-Efavirenz; 7-hydroxy-Efavirenz Glucuronide; 8,14-Dihydroxyefavirenz; 8,14-Dihydroxyefavirenz Glucuronide; 8-hydroxy-Efavirenz; 8-hydroxy-Efavirenz Glucuronide; chenodeoxycholate; N-Hydroxylated Phenacetin; N-Hydroxylated Phenacetin Glucuronide; R-6-Hydroxywarfarin; R-6-Hydroxywarfarin Glucuronate; R-7-Hydroxywarfarin; R-7-Hydroxy Warfarin Glucuronate; R-8-Hydroxywarfarin; R-8-Hydroxywarfarin Glucuronate; S-4-Hydroxywarfarin; S-4-Hydroxywarfarin Glucuronate; S-6-Hydroxywarfarin; S-6-Hydroxywarfarin Glucuronate; protein-linked serine or threonine residue (O-glycosylation site); T antigen (core 1); Tn antigen; Tyr-194 of apo-glycogenin protein (primer for glycogen synthesis); Acetate; Acetyl 4-Aminobenzoylglycine; Acetyl 4-Aminobenzoylglycine Glucuronide; N-acetyl-D-galactosamine; N-acetyl-D-glucosamine; acetaminophen/ paracetamol; Acetaminophen Glucuronide; Acetaminophen glucuronide; N-acetylneuraminate; Adenine; Adenosine; Adenosylcobalamin; L-alanyl-L-aspartate; L-alanyl-L-glutamine; L-alanyl-L-glutamate; L-alanylglycine; L-alanyl-L-histidine; L-alanyl-L-leucine; L-alanyl-L-threonine; 4-Hydroxyalprazolam; 4-Hydroxyalprazolam Glucuronide; Alpha-Hydroxyalprazolam; Alpha-Hydroxyalprazolam Glucuronide; Desmethylalfentanil (AM14); Desmethylalfentanil Glucuronide (AM14 Glucuronide); AM1c (cyclosporine); AM1c-glucuronide (cyclosporine); N-(4-Hydroxyphenyl)Propanamide (AM5); N-(4-Hydroxyphenyl)Propanamide Glucuronide (AM5 Glucuronide); Desmethylnoralfentanil (AM6); Desmethylnoralfentanil Glucuronide (AM6 Glucuronide); Amiodarone; Carboxylamiodarone (M12); Carboxylamiodarone Glucuronide (M19); Amiodarone Glucuronide (M16); 4-Aminobenzoylglycine; 4-Aminobenzoylglycine Glucuronide; Oxidation Product Of M3 M6; Amantadine M6 Glucuronide; Amylopectin, 900 repeat units; amylose (n=300 repeat units, alpha-1,4-glc); 7-Amino Nitrozepam; L-arabinose; Arabinoxylan; Arabinotriose; Arsenobetaine; atorvastatin-acid; atorvastatin-acyl-glucuronide / G2; atorvastatin-ether-glucuronide -G1; atorvastatin-lactone; atorvastatin-lactone-ether-glucuronide / G3; (Bis-(P-Hydroxyphenyl)-Pyridyl-2-Methane; Bis-(P-Hydroxy-Phenyl)-Pyridyl-2-Methane Glucuronide; BILR 355; BILR M10; BILR M12; BILR M14; BILR M15; BILR M16; BILR M7; Brivudine; Bosentan; Bosentan Glucuronide; (E)-5-(2-Bromovinyl)Uracil; benzoate; Benzoic Acid Glucuronide; Benzamide; calcium(2+); S-carboxy ibuprofen.

Boundary reactions, extracellular space, both ways: S-carboxy ibuprofen glucuronide; Cob(I)alamin; Cob(II)alamin; Carbamazepine; Carbamazepine Glucuronide; Cadmium; CD6168; CD6168 Glucuronide; L-cysteinylglycine; Chloramphenicol; Chloramphenicol 3-Glucuronide; Cholate; Chloride; Celecoxib; Carboxycelecoxib; Carboxycelecoxib Glucuronide; Celecoxib Glucuronide; Clopidogrel Carboxylic Acid; Clopidogrel Acyl-Beta-D-Glucuronide; Carbon dioxide; Co2+; Core 2; Core 3; Core 4; Core 5; Core 6; Core 7; Core 8; chromate; cerivastatin-M1; cerivastatin-M23; crotonobetaine; Cu2+; cerivastatin-M1-glucuronide; cerivastatin-M23-glucuronide; L-cysteine; Clonazepam; Deaminated Amiodarone (M5); Deaminated Amiodarone Glucuronide (M14); Diclofenac; Diclofenac Acyl Glucuronide; deoxycholic acid; Di-N-Desethylamiodarone (DDEA); Di-N-Desethylamiodarone Glucuronide Conjugate (DDEA_Glc); Desmethylastemizole; Desmethylastemozole Glucuronide; Dextrin; Gemcitabine; 2,2-Difluorodeoxyuridine; glycochenodeoxycholate; Digoxin; Digoxin 16-Glucuronide; Deleobuvir; Deleobuvir Glucuronide; 5-O-Desmethyl Donepezil; 6-O-Desmethyldonepezil; Donepezil Metabolite M11; Donepezil Metabolite M12; Donepezil Metabolite M13; Donepezil Metabolite M14; Donepezil Metabolite M9; Etravarine Dihydroxylated (M4, M5, M6); Etravarine Dihydroxylated Glucuronide; Dihydroxyvoriconazole; Dihydroxyvoriconazole Glucuronide; disialyl-T antigen; Dextrorphan; Dextrorphan O-Glucuronide; Efavirenz; Efavirenz Glucuronide; Eltrombopag; Eltrombopag Glucuronide (M2); Eltrombopag M3 (Glucuronide Conjugate); Eltrombopag M4 (Glucuronide Conjugate); Estradiol c; 17beta-estradiol 3-glucosiduronic acid; Estriol c; 16-Glucuronide-estriol; Estrone cytosol; estrone 3-glucosiduronic acid; Ezetimibe; Ezetimibe Glucuronide; F1alpha; Fe2+; Fe3+; Formate; D-Fructose; Fumarate; fluvastatin; fluvstatin-glucuronide; des-isopropyl-dihydro-fluvastatin-tetranor; des-isopropyl-dihydro-fluvastatin-tetranor-glucuronide; D-Galactose; galactitol; D-Galacturonate; D-Glucosamine; gamma-butyrobetaine; glycocholate; glucuronide-conjugate of 3-methoxy-acetaminophen; D-glucose; D-glucuronate; Galantamine; Galantamine Glucuronide; L-glutamate; Glycine; Glycyl-L-asparagine; Glycyl-L-aspartate; glycine betaine; Gly-Cys; Glycyl-L-glutamine; Glycyl-L-glutamate; glycogen, structure 2 (glycogenin-1,6-{7[1,4-Glc], 4[1,4-Glc]}); glycogen, structure 4 (glycogenin-1,6-{2[1,4-Glc], [1,4-Glc]}); glycogen, structure 5 (glycogenin-2[1,4-Glc]); Glycylleucine; Glycyl-L-methionine; Glycylphenylalanine; Glycylproline; Glycyl-L-tyrosine; Gemfibrozil; Gemfibrozil 1-O-Beta-Glucuronide; Gemfibrozil M1 (4-Ring Hydroxylated Metabolite); Gemfibrozil M2 (Benzyl Alcohol Metabolite); Gemfibrozil M3 (Benzoic Acid Metabolite); M3 Glucuronide; M2 Glucuronide; M1 Glucuronide; GlcNAc-alpha-1,4-Core 1; GlcNAc-alpha-1,4-Core 2; glucuronide-thiomethyl-acetaminophen conjugate; proton; Hydrogen; Water; Hydrogen sulfide; Hg2+; Hesperetin; Hesperetin 3,7-Diglucuronide; Hesperetin 3-O-Glucuronide (Aglycone Of Hesperidin); Hesperetin 3-O-Sulfate; Hesperetin 3-O-Glucuronide 7-Sulfate; Hesperetin 7-O-Glucuronide (Aglycone Of Hesperidin); Hesperetin 7-O-Sulfate; Hesperetin 7-O-Glucuronide 3-Sulfate; Hypoxanthine; ibuprofen-S; ibuprofen acyl glucuronide; Indomethacin; Indomethacin Glucuronide; Chicory inulin; Indinavir.

Boundary reactions, extracellular space, both ways: Indanyl Glucuronide M1; Isobutyrate, 2-Methylpropanoate; Isocaproate; Isosorbide 5-Mononitrate; Isosorbide 5-Mononitrate 2-Beta-D-Glucuronide; Isovalerate, 3-Methylbutanoate; potassium; Kestose (2 fru, 1 glc inulin-type fructo-oligosaccharide); Kestopentaose (4 fru, 1 glc inulin-type fructo-oligosaccharide); Kestotetraose (3 fru, 1 glc inulin-type fructo-oligosaccharide); Ketoprofen (2-(3-Benzoylphenyl)Propionic Acid); Ketoprofen Glucuronide; D-lactate; L-lactate; Lactulose; Lactose; L-leucine; Losartan-E3174/ losartan-M6; Losartan; Losartan-N1-glucuronide; Losartan-M4 (glucuronide derivative); Losartan-N2-glucuronide / Losartan-M7; Maltose; maltotriose; D-Mannose; mannotriose (beta-1,4); Midazolam; Midazolam Glucuronide; Midazolam-Glucuronide; Melibiose; methanol; L-methionine; L-methionyl-L-alanine; magnesium; Misonidazole; Misonidazole Glucuronide; Mn2+; Menaquinone 7; Menaquinone 8; Morphine; Morphine 3-Glucuronide; Morphine 6-Glucuronide; Metronidazole; Metronidazole Beta-D-Glucuronide; Sodium; Nitrosochloramphenicol; Ammonium; Nisoldipine (M5); Nisoldipine (M5) Glucuronide; Norverapamil; Norverapamil Glucuronide; Nitrazepam, Benzalin, Neozepam; O2; O-Desmethylepigalantamine; O-Desmethylepigalantamine Glucuronide; O-Desmethylgalantamine; O-Desmethylgalantamine Glucuronide; Etravarine Monohydroxylated (M1, M2, M3); Etravarine Monohydroxylated Glucuronide (M7); P-Hydroxyphenobarbital; Phenobarbital O-Glucuronide; Lead; p-Cresol; Protoheme; p-hydroxyphenylpropionic acid; 3-(3-Hydroxyphenyl)Propionate Glucuronide; Phenacetin Glucuronide; hydrogenphosphate; Pimelate; Propionate; Diphosphate; L-proline; Probenecid; Probenecid Acyl Beta-D-Glucuronide; Prontosil; Prontosil Glucuronide; Propranolol; Propranolol Glucuronide; Paroxetine Mi; Paroxetine Mii; Paroxetine Mii Glucuronide; Paroxetine Mi Glucuronide; Putrescine; pitavastatin; pitavastatin-glucuronide; pravastatin; pravastatin glucuronide; Pyruvate; R406; Lactam N-Glucuronide Of R406; R529; Glucuronide R529; R788 (Fostamatinib); Raffinose; Regorafenib; regorafenib-N-ß-glucuronide; Repaglinide; Repaglinide Acyl-Beta-D-Glucuronide; L-Rhamnose; SKF 104557 (N-Despropyl Ropinirole); SKF 104557 Carbamyl Glucuronide; SKF 96990; SKF 96990 Glucuronide; Hydroxy Ropinirole; SKF 89124 Glucuronide; rosuvastatin; rosuvastatin-glucuronide; sialyl-T antigen; sialyl-Tn antigen; Sb-611855 (Intermediate Of M3); Sb_Y (Intermediate Of M4); SCH 488128; SCH 57871; SCH 57871 Glucuronide; L-serine; Nw 1689 (N-Dealkylated Safinamide); Nw 1689 Acyl Glucuronide; Sulfathiazole; Sulfathiazole Glucuronide; simvastatin-acyl-glucuronide; 2-Sulfamoylacetylphenol; 2-Sulfamoylacetylphenol Glucuronide; simvastatin dihydroxy acid form; SN-38; SN38 glucuronide; sulfate; Spermidine; Sulfinpyrazone; Sulfinpyrazone Glucuronide; Sulfinpyrazone Sulfone; Sulfinpyrazone Sulfone Glucuronide; Sorivudine; Sitagliptin; Sitagliptin M3 (Ether Glucuronide Conjugate Of A Hydroxylated Derivative); Sitagliptin M4 (N-Carbomyl Glucuronide Conjugate); Stachyose; Succinate; Sucrose; N-(2-Methyl-3-Chlorophenyl)-Anthranilic Acid; Taurine; taurocholate; taurochenodeoxycholate; Taurodeoxycholic acid; Troglitazone; Troglitazone Glucuronide; thiomethyl-sulphoxide-conjugate-acetaminophen; Tolfenamic Acid; Tolfenamic Acid 1A; Tolfenamic Acid 1B; Tolfenamic Acid 1X.

Boundary reactions, extracellular space, both ways: Tolfenamic Acid 2; Tolfenamic Acid 2A; Tolfenamic Acid 3; Tolfenamic Acid 4; N-(2-Hydroxymethyl-3-Chlorophenyl)-Anthranilic Acid; N-(2-Hydroxymethyl-3-Chloro-4-Hydroxyphenyl)-Anthranilic Acid; N-(2-Formyl-3-Chlorophenyl) Anthranilic Acid; N-(2-Methyl-3- Chloro-4-Hydroxyphenyl)-Anthranilic Acid; Tolfenamic Acid M4A; N-(2-Methyl-3-Chloro-5-Hydroxyphenyl)-Anthranilic Acid; Tolfenamic Acid M5A; Tolfenamic Acid M5B; N-(2-Carboxy-3-Chlorophenyl)-Anthranilic Acid; N-(2-Methyl-3-Chloro-4-Metoxyphenyl)-Anthranilic Acid; Telmisartan; Telmisartan Glucuronide; thiomethyl-conjugate-acetaminophen; Tolcapone; Tolcapone N-Acetyl Amino Metabolite; Tolcapone N-Acetyl Amino Glucuronide; Tolcapone Amine Derivative; Tolcapone Amine Glucuronide; Tolcapone 3-Beta-D-Glucuronide; Tempol 1-O-Glucuronide And 4-O-Glucoside; Tempol 4-O-Glucoside; Tempol 4-O-Glucuronide; Tempol Hydroxylamine; thiomethyl-sulphoxide-acetaminophen-glucuronide; L-valine; Xanthine; xanthosine; aldehydo-D-xylose; Xylooligosaccharide, xylotetraose; Zinc.